AGORA2 Streptococcus mutans TCI 75: Vitamin B12 metabolism
Organism: Streptococcus mutans TCI 75
13 reactions and 3 genes.

reaction | equation | compartment | EC | gene rule | PMID
adenosylcobyric acid synthase (glutamine-hydrolysing) | Adenosyl cobyrinate diamide + 4 ATP + 4 L-glutamine + 4 H2O => adenosyl-cobyric acid + 4 ADP + 4 L-glutamate + 4 H+ + 4 phosphate | cytosol | 6.3.5.10 | WP_002273824.1 | -
Cobinamide adenyltransferase | ATP + Cobinamide + H+ <=> Adenosyl cobinamide + triphosphate(5-) | cytosol | 2.5.1.17 | - | -
Adenosyl cobinamide kinase | Adenosyl cobinamide + ATP => Adenosyl cobinamide phosphate + ADP + H+ | cytosol | 2.7.1.156 | - | -
Adenosyl cobinamide phosphate guanyltransferase | Adenosyl cobinamide phosphate + GTP + H+ => Adenosine-GDP-cobinamide + Diphosphate | cytosol | 2.7.1.156 | - | -
Adenosylcobalamin 5-phosphate synthase | Adenosine-GDP-cobinamide + N1-(alpha-D-ribosyl)-5,6-dimethylbenzimidazole => Adenosylcobalamin + GMP + H+ | cytosol | 3.1.3.73 | - | -
precorrin-8X methylmutase | cobalt-precorrin 8 <=> Cobyrinate | cytosol | 5.4.1.2 | WP_019322760.1 or K5A_RS0104865 | -
Oxygen Independent coproporphyrinogen-III oxidase | 2 S-Adenosyl-L-methionine + Coproporphyrinogen III => 2 CO2 + 2 5-Deoxyadenosine + 2 L-methionine + Protoporphyrinogen IX | cytosol | 1.3.99.22 | - | -
protoporphyrinogen oxidase (anaerobic) | 3 Fumarate + Protoporphyrinogen IX => Protoporphyrin + 3 Succinate | cytosol | 1.3.3.4 | - | -
precorrin-8X methylmutase | H+ + Precorrin 8 => Hydrogenobyrinate | cytosol | 5.4.1.2 | K5A_RS0104865 or WP_019322760.1 | -
alpha-ribazole 5-phosphate phosphatase | N1-(5-Phospho-alpha-D-ribosyl)-5,6-dimethylbenzimidazole + H2O => phosphate + N1-(alpha-D-ribosyl)-5,6-dimethylbenzimidazole | cytosol | 3.1.3.- | - | -
uroporphyrinogen methyltransferase | 2 S-Adenosyl-L-methionine + Uroporphyrinogen III => 2 S-Adenosyl-L-homocysteine + dihydrosirohydrochlorin + H+ | cytosol | 2.1.1.107 | - | -
sirohydrochlorin dehydrogenase (NAD) | dihydrosirohydrochlorin + NAD+ => H+ + NADH + sirohydrochlorin | cytosol | 1.3.1.76, 2.1.1.107 | - | -
sirohydrochlorin ferrochelatase | Fe2+ + sirohydrochlorin => 3 H+ + Siroheme | cytosol | 2.1.1.107, 1.3.1.76, 4.99.1.4 | - | -